One subsystem of AGORA2 Lachnoanaerobaculum saburreum DNF00896, a genome-scale metabolic model of Lachnoanaerobaculum saburreum DNF00896, version 2.01: 4 reactions and 4 genes.
Reactions are grouped by the subsystem they have in other AGORA2 strains.

reaction | equation | compartment | EC | gene rule | PMID
Oxaloacetate Decarboxylase | H+ + Oxaloacetate → CO2 + Pyruvate | cytoplasm | 1.1.1.38, 1.1.1.40, 4.1.1.-, 4.1.1.3 | HMPREF1866_RS09060 or HMPREF1866_RS09055 | -
ATP:(R)-Glycerate 3-Phosphotransferase Ec:2.7.1.31 | ATP + D-glycerate → 3-Phospho-D-glycerate + ADP + H+ | cytoplasm | 2.7.1.31 | HMPREF1866_RS09945 | -
Isocitrate:NADP+ Oxidoreductase (Decarboxylating) Ec:1.1.1.42 | Isocitrate + NADP+ ⇌ oxalatosuccinate(3-) + H+ + NADPH | cytoplasm | 1.1.1.42 | HMPREF1866_RS02975 | -
Oxalosuccinate:NADP+ Oxidoreductase (Decarboxylating) Ec:1.1.1.42 | oxalatosuccinate(3-) + H+ → 2-Oxoglutarate + CO2 | cytoplasm | 1.1.1.42 | HMPREF1866_RS02975 | -

Genes: HMPREF1866_RS09060, HMPREF1866_RS09055, HMPREF1866_RS02975, HMPREF1866_RS09945

Subsystem: Unassigned